Cardiolipin Biosynthesis CL(18:2(9Z,12Z)/22:5(4Z,7Z,10Z,13Z,16Z)/18:2(9Z,12Z)/20:2(11Z,14Z)) (SMP0296669)

Organism: Mus musculus
Category: Metabolite Pathway / Metabolic

Summary:
Cardiolipin (CL) is an important component of the inner mitochondrial membrane where it constitutes about 20% of the total lipid composition. It is essential for the optimal function of numerous enzymes that are involved in mitochondrial energy metabolism (Wikipedia). Cardiolipin biosynthesis occurs mainly in the mitochondria, but there also exists an alternative synthesis route for CDP-diacylglycerol that takes place in the endoplasmic reticulum. This second route may supplement this pathway. All membrane-localized enzymes are coloured dark green in the image. First, dihydroxyacetone phosphate (or glycerone phosphate) from glycolysis is used by the cytosolic enzyme glycerol-3-phosphate dehydrogenase [NAD(+)] to synthesize sn-glycerol 3-phosphate. Second, the mitochondrial outer membrane enzyme glycerol-3-phosphate acyltransferase esterifies an acyl-group to the sn-1 position of sn-glycerol 3-phosphate to form 1-acyl-sn-glycerol 3-phosphate (lysophosphatidic acid or LPA). Third, the enzyme 1-acyl-sn-glycerol-3-phosphate acyltransferase converts LPA into phosphatidic acid (PA or 1,2-diacyl-sn-glycerol 3-phosphate) by esterifying an acyl-group to the sn-2 position of the glycerol backbone. PA is then transferred to the inner mitochondrial membrane to continue cardiolipin synthesis. Fourth, magnesium-dependent phosphatidate cytidylyltransferase catalyzes the conversion of PA into CDP-diacylglycerol. Fifth, CDP-diacylglycerol--glycerol-3-phosphate 3-phosphatidyltransferase synthesizes phosphatidylglycerophosphate (PGP). Sixth, phosphatidylglycerophosphatase and protein-tyrosine phosphatase dephosphorylates PGP to form phosphatidylglycerol (PG). Last, cardiolipin synthase catalyzes the synthesis of cardiolipin by transferring a phosphatidyl group from a second CDP-diacylglycerol to PG. It requires a divalent metal cation cofactor.

Proteins:
Glycerol-3-phosphate dehydrogenase [NAD(+)], cytoplasmic (Gpd1, P13707); Glycerol-3-phosphate dehydrogenase [NAD(+)], cytoplasmic (Gpd1, Q5DTS5); 1-Acyl-sn-glycerol-3-phosphate acyltransferase epsilon (Agpat5, Q9D1E8); 1-acyl-sn-glycerol-3-phosphate acyltransferase epsilon (Agpat5, Q8CGN6); Phosphatidate cytidylyltransferase 2 (Cds2, Q99L43); Phosphatidate cytidylyltransferase 2 (Cds2, Q6NSU1); CDP-diacylglycerol--glycerol-3-phosphate 3-phosphatidyltransferase, mitochondrial (Pgs1, Q8BHF7); CDP-diacylglycerol--glycerol-3-phosphate 3-phosphatidyltransferase, mitochondrial (Pgs1, Q8R4R7); Phosphatidylglycerophosphatase and protein-tyrosine phosphatase 1 (Ptpmt1, Q66GT5); Phosphatidylglycerophosphatase and protein-tyrosine phosphatase 1 (Ptpmt1, Q9D622); Glycerol-3-phosphate acyltransferase; Cardiolipin synthase

Genes in the diagram:
Gpam, Crls1

Metabolites:
CDP-DG(18:2(9Z,12Z)/22:5(4Z,7Z,10Z,13Z,16Z)); Coenzyme A; Cytidine monophosphate; Cytidine triphosphate; Dihydroxyacetone phosphate; Glycerol 3-phosphate; Hydrogen Ion; Linoleoyl-CoA; LysoPA(18:2(9Z,12Z)/0:0); NAD; NADH; Osbondoyl-CoA; PA(18:2(9Z,12Z)/22:5(4Z,7Z,10Z,13Z,16Z)); PG(16:0/16:0); PGP(18:2(9Z,12Z)/22:5(4Z,7Z,10Z,13Z,16Z)); Phosphate; Pyrophosphate; Water

Reactions among these elements:
1. Dihydroxyacetone phosphate + NADH => Glycerol 3-phosphate + NAD; enzyme: Glycerol-3-phosphate dehydrogenase [NAD(+)], cytoplasmic (Gpd1)
2. Linoleoyl-CoA + Glycerol 3-phosphate => Coenzyme A + LysoPA(18:2(9Z,12Z)/0:0); enzyme: Glycerol-3-phosphate acyltransferase (Gpam), glycerol-3-phosphate acyltransferase
3. LysoPA(18:2(9Z,12Z)/0:0) + Osbondoyl-CoA => PA(18:2(9Z,12Z)/22:5(4Z,7Z,10Z,13Z,16Z)) + Coenzyme A; enzyme: 1-Acyl-sn-glycerol-3-phosphate acyltransferase epsilon (Agpat5)
4. Cytidine triphosphate + PA(18:2(9Z,12Z)/22:5(4Z,7Z,10Z,13Z,16Z)) => Pyrophosphate + CDP-DG(18:2(9Z,12Z)/22:5(4Z,7Z,10Z,13Z,16Z)); enzyme: Phosphatidate cytidylyltransferase 2 (Cds2)
5. CDP-DG(18:2(9Z,12Z)/22:5(4Z,7Z,10Z,13Z,16Z)) + Glycerol 3-phosphate => PGP(18:2(9Z,12Z)/22:5(4Z,7Z,10Z,13Z,16Z)) + Cytidine monophosphate; enzyme: CDP-diacylglycerol--glycerol-3-phosphate 3-phosphatidyltransferase, mitochondrial (Pgs1)

References:
PMID 3027100, PMID 3755721, PMID 3015943, PMID 1721057, PMID 16682971, PMID 16141072